Vancomycin resistance - Ligilactobacillus salivarius UCC118
KEGG pathway lsl01502
Organism: Ligilactobacillus salivarius UCC118 (Prokaryotes > Bacteria > Bacilli > Ligilactobacillus)
The steps and any description are KEGG's general ones. This genome's genes are matched to them by orthology.
Class: Human Diseases > Drug resistance: antimicrobial

Vancomycin (VCM) is a glycopeptide antibiotic agent that inhibits the synthesis of peptidolgycan in the production of bacterial cell walls. It is active in most Gram-positive bacteria and acts by binding to the D-Ala-D-Ala C-terminus of pentapeptide, thus blocking the addition of subunits to the peptidoglycan backbone. The resistance to VCM was first described among enterococci in the late 1980s in Europe. Subsequently, vancomycin-resistant enteococci (VRE) have been observed in many countries. The genes encoding resistance are carried on plasmids that can tranfer themselves from cell to cell and on tranponsons that can jump from plamids to the chromosome. Up to now, at least six resistance operon types are characterized, namely VanA, VanB, VanC, VanD, VanE and VanG. The VanA and VanB operons are detected on plasmids or in the chromosome, whereas the rest are found in the chromosome. In addition, Streptomyces, which is non-pathogenic, non-glycopeptide-producing actinomycete, also shows high-level resistance to VCM. In Streptomyces, novel genes (vanK and vanJ) are characterized with no counterparts found in the resistance clusters of pathogenic bacteria. The expression of vancomycin resistance pathway is induced by the VanS-VanR two component system, and D-Ala-D-Lac or D-Ala-D-Ser dipsipeptides are formed in place of D-Ala-D-Ala dipeptide. Thus, VCM cannot bind to pentadepsipeptide[D-Lac] or pentadepsipeptide[D-Ser]. The D-Ala-D-Lac variation shows high levels of resistance to VCM, especially in VanA type, wheras the D-Ala-D-Ser variation shows low levels of resistance. The modified pepidoglycan can interact with cross-linking enzymes (PBPs), thus cell wall is successfully formed.

Genes
ddpX (LSL_1373): D-alanyl-D-alanine dipeptidase [K08641; EC 3.4.13.22]
ddlA (LSL_1083): D-alanine--D-alanine ligase [K01921; EC 6.3.2.4]
alr (LSL_0358): Alanine racemase [K01775; EC 5.1.1.1]
murF (LSL_0355): UDP-N-acetylmuramoyl-tripeptide--D-alanyl-D-alanine ligase [K01929; EC 6.3.2.10]
mraY (LSL_1052): Phospho-N-acetylmuramoyl-pentapeptide-transferase [K01000; EC 2.7.8.13]
murG (LSL_1050): UDP-N-acetylglucosamine--N-acetylmuramyl-(pentapeptide) pyrophosphoryl-undecaprenol N-acetylglucosamine transferase [K02563; EC 2.4.1.227]
